One subsystem of B_wexlerae (DriesClose/Validation-PaRMMoSaHN), a genome-scale metabolic model of an organism or community that the file does not name: 7 reactions and 1 gene.

1. Acetamide amidohydrolase, EC 3.5.1.4
   H2O + Acetamide → NH3 + Acetate  (cytosol)
   Genes: KMAKEL_01105

2. 2-phenylacetamide amidohydrolase, EC 3.5.1.4
   H2O + H+ + 2-Phenylacetamide → NH3 + PACT  (cytosol)
   Genes: KMAKEL_01105

3. Indole-3-acetamide amidohydrolase, EC 3.5.1.4
   H2O + Indole-3-acetamide → NH3 + Indoleacetate  (cytosol)
   Genes: KMAKEL_01105

4. 4-Guanidinobutanamide amidohydrolase, EC 3.5.1.4
   H2O + 4-Guanidinobutanamide → NH3 + 4-Guanidinobutanoate  (cytosol)
   Genes: KMAKEL_01105

5. AMID5, EC 3.5.1.4
   H2O + Acrylamide → NH3 + Acrylate  (cytosol)
   Genes: KMAKEL_01105

6. Acylamide aminohydrolase, EC 3.5.1.4
   H2O + Benzamide → NH3 + Benzoate  (cytosol)
   Genes: KMAKEL_01105

7. Monocarboxylic acid amide amidohydrolase, EC 3.5.1.4
   H2O + Monocarboxylic acid amide → NH3 + Carboxylic acid  (cytosol)
   Genes: KMAKEL_01105

Subsystem: indole-3-acetate biosynthesis III (bacteria)